Salmonella_typhimurium_LT2_SEED_model (yw595/SEED): D-galactarate, D-glucarate and D-glycerate catabolism
Organism: Salmonella enterica subsp. enterica serovar Typhimurium str. LT2
4 reactions and 7 genes.

1. D-galactarate hydro-lyase (rxn03887), EC 4.2.1.42
   D-Mucic acid => H2O + 5-Dehydro-4-deoxy-D-glucarate  (cytosol)
   Genes: peg.3139

2. 5-Dehydro-4-deoxy-D-glucarate tartronate-semialdehyde-lyase (rxn01990), EC 4.1.2.20
   5-Dehydro-4-deoxy-D-glucarate <=> Pyruvate + Tartronate semialdehyde  (cytosol)
   Genes: peg.3138

3. (R)-Glycerate:NAD+ oxidoreductase (rxn01280), EC 1.1.1.60
   NAD + Glycerate <=> NADH + H+ + Tartronate semialdehyde  (cytosol)
   Genes: (peg.2814) or (peg.3137) or (peg.504)

4. D-Glucarate hydro-lyase (rxn01989), EC 4.2.1.40
   D-Glucarate => H2O + 5-Dehydro-4-deoxy-D-glucarate  (cytosol)
   Genes: peg.2857 and peg.2858

Genes: peg.3139, peg.3138, peg.2857, peg.2858, peg.2814, peg.3137, peg.504